Cardiolipin Biosynthesis CL(18:1(9Z)/16:1(9Z)/22:5(7Z,10Z,13Z,16Z,19Z)/20:3(11Z,14Z,17Z)) (SMP0652489)

Organism: Rattus norvegicus
Category: Metabolite Pathway / Metabolic

Description:
Cardiolipin (CL) is an important component of the inner mitochondrial membrane where it constitutes about 20% of the total lipid composition. It is essential for the optimal function of numerous enzymes that are involved in mitochondrial energy metabolism (Wikipedia). Cardiolipin biosynthesis occurs mainly in the mitochondria, but there also exists an alternative synthesis route for CDP-diacylglycerol that takes place in the endoplasmic reticulum. This second route may supplement this pathway. All membrane-localized enzymes are coloured dark green in the image. First, dihydroxyacetone phosphate (or glycerone phosphate) from glycolysis is used by the cytosolic enzyme glycerol-3-phosphate dehydrogenase [NAD(+)] to synthesize sn-glycerol 3-phosphate. Second, the mitochondrial outer membrane enzyme glycerol-3-phosphate acyltransferase esterifies an acyl-group to the sn-1 position of sn-glycerol 3-phosphate to form 1-acyl-sn-glycerol 3-phosphate (lysophosphatidic acid or LPA). Third, the enzyme 1-acyl-sn-glycerol-3-phosphate acyltransferase converts LPA into phosphatidic acid (PA or 1,2-diacyl-sn-glycerol 3-phosphate) by esterifying an acyl-group to the sn-2 position of the glycerol backbone. PA is then transferred to the inner mitochondrial membrane to continue cardiolipin synthesis. Fourth, magnesium-dependent phosphatidate cytidylyltransferase catalyzes the conversion of PA into CDP-diacylglycerol. Fifth, CDP-diacylglycerol--glycerol-3-phosphate 3-phosphatidyltransferase synthesizes phosphatidylglycerophosphate (PGP). Sixth, phosphatidylglycerophosphatase and protein-tyrosine phosphatase dephosphorylates PGP to form phosphatidylglycerol (PG). Last, cardiolipin synthase catalyzes the synthesis of cardiolipin by transferring a phosphatidyl group from a second CDP-diacylglycerol to PG. It requires a divalent metal cation cofactor.

References:
PMID 15057822, PMID 22673903, PMID 15489334, PMID 15632090